JX_bin_27_pep (JianfengLiu1/Biohydrogen_GEMs_iMeta): Glycine and Serine Metabolism
Organism: an organism or community that the file does not name
7 reactions and 5 genes.
The model file names no subsystems; reactions are grouped by the subsystem or pathway that their identifiers have in BiGG, VMH, KEGG or MetaCyc, so a group may be only a fragment of its pathway.

- L-Serine + 5,6,7,8-Tetrahydrofolate <=> Glycine + H2O + 5,10-Methylenetetrahydrofolate in the cytosol. Glycine hydroxymethyltransferase, reversible (EC 2.1.2.1), encoded by JX_bin_27_GM000856.
- Acetyl-CoA + Glycine <=> L-2-Amino-3-oxobutanoate + CoA in the cytosol. Glycine C-acetyltransferase (EC 2.3.1.29, 2.3.1.37), no gene assigned.
- 4-Hydroxy-L-threonine <=> Glycolaldehyde + Glycine in the cytosol. 4-hydroxy-L-threonine aldolase, no gene assigned.
- L-Aspartate 4-semialdehyde + H+ + NADH => L-Homoserine + NAD+ in the cytosol. Homoserine dehydrogenase  NADH   irreversible (EC 1.1.1.3), encoded by JX_bin_27_GM000493.
- 3-Phospho-D-glycerate + NAD+ => 3-Phosphohydroxypyruvate + H+ + NADH in the cytosol. Phosphoglycerate dehydrogenase (EC 1.1.1.95), encoded by JX_bin_27_GM001258 or JX_bin_27_GM001371.
- 3-Phosphohydroxypyruvate + L-Glutamate => 2-Oxoglutarate + O-Phospho-L-serine in the cytosol. Phosphoserine transaminase (EC 2.6.1.52), encoded by JX_bin_27_GM000615.
- ATP + (R)-Glycerate => D-Glycerate 2-phosphate + ADP + H+ in the cytosol. Glycerate kinase (EC 2.7.1.165, 2.7.1.31), no gene assigned.